1261068.4 (emmamglass/bacterialvaginosis_interactions): Ubiquinone and other terpenoid-quinone biosynthesis
Organism: Gardnerella vaginalis JCP8151B
7 reactions and 4 genes.
The model file names no subsystems; reactions are grouped by the subsystem or pathway that their identifiers have in BiGG, VMH, KEGG or MetaCyc, so a group may be only a fragment of its pathway.
Identifiers like gvh:HMPREF9231_0222 are KEGG genes, often of other species, which seem to stand in for this genome's matching genes.

1. Tyrosine Transaminase (rxn37937_c), EC 2.6.1.1, 2.6.1.5, 2.6.1.57
   2-Oxoglutarate + L-Tyrosine <=> p-hydroxyphenylpyruvate + L-Glutamate  (cytosol)
   Genes: gvh:HMPREF9231_0222 or gvg:HMPREF0421_20325

2. R08774 (rxn15783_c), EC 2.1.1.201
   2-Polyprenyl-6-methoxy-1,4-benzoquinone + S-Adenosyl-L-methionine <=> 2-Polyprenyl-3-methyl-6-methoxy-1,4-benzoquinone + S-Adenosyl-homocysteine + H+  (cytosol)
   Genes: limn:HKT17_03515

3. S-Adenosyl-L-Methione:Demethylmenaquinone Methyltransferase (rxn06831_c), EC 2.1.1.163
   2dmmq7 + S-Adenosyl-L-methionine <=> mql7 + S-Adenosyl-homocysteine + H+  (cytosol)
   Genes: limn:HKT17_03515

4. S-adenosyl-L-methione:demethylmenaquinol methyltransferase (rxn16584_c), EC 2.1.1.163
   Demethylmenaquinol + S-Adenosyl-L-methionine <=> Menaquinol + S-Adenosyl-homocysteine + H+  (cytosol)
   Genes: limn:HKT17_03515

5. rxn03397_c, EC 2.1.1.201
   2-Octaprenyl-6-methoxy-1,4-benzoquinone + S-Adenosyl-L-methionine => 2-Octaprenyl-3-methyl-6-methoxy-1,4-benzoquinone + S-Adenosyl-homocysteine + H+  (cytosol)
   Genes: limn:HKT17_03515

6. rxn04673 (rxn04673_c), EC 2.5.1.-
   1-4-Dihydroxy-2-naphthoate + Phytyl diphosphate => Demethylphylloquinone + CO2 + PPi + 2 H+  (cytosol)
   Genes: gvh:HMPREF9231_0993

7. rxn04674 (rxn04674_c), EC 2.1.1.163
   Demethylphylloquinone + S-Adenosyl-L-methionine => Vitamin K1 + S-Adenosyl-homocysteine + H+  (cytosol)
   Genes: limn:HKT17_03515